KBase model GCF_000816085.1: Butanoate metabolism
Organism: Staphylococcus hyicus
3 reactions and 4 genes.
The model file names no subsystems; reactions are grouped by the subsystem or pathway that their identifiers have in BiGG, VMH, KEGG or MetaCyc, so a group may be only a fragment of its pathway.

- ATP + CoA + Acetoacetate => PPi + AMP + H+ + Acetoacetyl-CoA in the cytosol. Acetoacetate:CoA ligase (AMP-forming) (EC 6.2.1.16), encoded by SHYC_RS10525 and fadD [SHYC_RS01110].
- Phosphate + Butyryl-CoA <=> CoA + Butanoylphosphate in the cytosol. butanoyl-CoA:phosphate butanoyltransferase (EC 2.3.1.19), encoded by SHYC_RS06785.
- ATP + Butyrate <=> ADP + Butanoylphosphate in the cytosol. ATP:butanoate 1-phosphotransferase (EC 2.7.2.7), encoded by buk [SHYC_RS06790].